Aromatic Compound degradation in an organism or community that the file does not name
Subsystem of SRR9205695.asm1 (Gibbons-Lab/2021_microbiome_course_data), a genome-scale metabolic model of an organism or community that the file does not name. It holds 4 reactions and 2 genes.
The model file names no subsystems; reactions are grouped by the subsystem or pathway that their identifiers have in BiGG, VMH, KEGG or MetaCyc, so a group may be only a fragment of its pathway.

1. Benzoate CoA ligase (BCOALIG), EC 6.2.1.25
   ATP + Benzoate + CoA + 4 H+ -> AMP + Benzoyl-CoA + Diphosphate  (cytosol)
   Genes: k141_4_173

2. Succinyl:benzoate CoA transferase (SUCBZT1)
   Benzoate + 4 H+ + Succinyl-CoA <-> Benzoyl-CoA + Succinate  (cytosol)
   Genes: k141_33_4

3. Succinyl:4-hydroxybenzoate CoA transferase (SUCBZT2)
   4-Hydroxybenzoate + Succinyl-CoA <-> 4 hydroxybenoyl CoA + Succinate  (cytosol)
   Genes: k141_33_4

4. 4-hydroxybenzoate--coenzyme A ligase (BCOALIG2), EC 6.2.1.27
   4-Hydroxybenzoate + ATP + CoA -> 4 hydroxybenoyl CoA + AMP + Diphosphate  (cytosol)
   Genes: k141_4_173

Genes: k141_4_173, k141_33_4